# Biosynthesis of cofactors - Allocoprococcus comes
KEGG pathway ccom01240
Organism: Allocoprococcus comes (Prokaryotes > Bacteria > Clostridia > Allocoprococcus)
Projected from a reference pathway through KEGG orthologs, so not all of it need apply to this organism.
Class: Pathway map

Cobalamin biosynthesis, cobyrinate a,c-diamide => cobalamin (module M00122, complete in this genome):
(1) Cob(II)yrinate a,c diamide => Adenosyl cobyrinate a,c diamide. 2 ATP + 2 Cob(II)yrinate a,c diamide + [Reduced NADPH---hemoprotein reductase] <=> 2 Triphosphate + 2 Adenosyl cobyrinate a,c diamide + [Oxidized NADPH---hemoprotein reductase] (R12184, EC 2.5.1.17). Catalysed by cob(I)alamin adenosyltransferase: I6K69_14855.
(2) Adenosyl cobyrinate a,c diamide => Adenosyl cobyrinate hexaamide. Adenosyl cobyrinate a,c diamide + 4 L-Glutamine + 4 ATP + 4 H2O <=> Adenosyl cobyrinate hexaamide + 4 L-Glutamate + 4 Orthophosphate + 4 ADP (R05225, EC 6.3.5.10). Catalysed by adenosylcobyric acid synthase: I6K69_14915.
(3) Adenosyl cobyrinate hexaamide => Adenosyl cobinamide. ATP + Adenosyl cobyrinate hexaamide + (R)-1-Aminopropan-2-ol <=> ADP + Orthophosphate + Adenosyl cobinamide (R07302, EC 6.3.1.10). Catalysed by adenosylcobinamide-phosphate synthase: cobD (I6K69_14905).
(4) Adenosyl cobinamide => Adenosyl cobinamide phosphate. Adenosyl cobinamide + ATP <=> Adenosyl cobinamide phosphate + ADP (R05221, EC 2.7.1.156). Catalysed by adenosylcobinamide kinase / adenosylcobinamide-phosphate guanylyltransferase: I6K69_14920, I6K69_14925. Alternatively: Adenosyl cobinamide + GTP <=> Adenosyl cobinamide phosphate + GDP (R06558, EC 2.7.1.156). Catalysed by adenosylcobinamide kinase / adenosylcobinamide-phosphate guanylyltransferase: I6K69_14920, I6K69_14925.
- Alternative to steps 3-4: Adenosyl cobyrinate hexaamide => Adenosyl cobinamide phosphate. Adenosyl cobyrinate hexaamide + D-1-Aminopropan-2-ol O-phosphate + ATP <=> Adenosyl cobinamide phosphate + ADP + Orthophosphate (R06529, EC 6.3.1.10). Catalysed by adenosylcobinamide-phosphate synthase: cobD.
(5) Adenosyl cobinamide phosphate => Adenosine-GDP-cobinamide. Adenosyl cobinamide phosphate + GTP <=> Adenosine-GDP-cobinamide + Diphosphate (R05222, EC 2.7.7.62). Catalysed by adenosylcobinamide kinase / adenosylcobinamide-phosphate guanylyltransferase: I6K69_14920, I6K69_14925.
(6) New starting compound: Dimethylbenzimidazole => N1-(5-Phospho-alpha-D-ribosyl)-5,6-dimethylbenzimidazole. Nicotinate D-ribonucleotide + Dimethylbenzimidazole <=> Nicotinate + N1-(5-Phospho-alpha-D-ribosyl)-5,6-dimethylbenzimidazole + H+ (R04148, EC 2.4.2.21). Catalysed by nicotinate-nucleotide--dimethylbenzimidazole phosphoribosyltransferase: cobT (I6K69_14890).
(7) N1-(5-Phospho-alpha-D-ribosyl)-5,6-dimethylbenzimidazole => alpha-Ribazole. N1-(5-Phospho-alpha-D-ribosyl)-5,6-dimethylbenzimidazole + H2O <=> alpha-Ribazole + Orthophosphate (R04594, EC 3.1.3.73). Catalysed by alpha-ribazole phosphatase: I6K69_14900.
(8) Adenosine-GDP-cobinamide + alpha-Ribazole => Cobamide coenzyme. Cobamide coenzyme + GMP <=> Adenosine-GDP-cobinamide + alpha-Ribazole (R05223, EC 2.7.8.26). Catalysed by adenosylcobinamide-GDP ribazoletransferase: I6K69_14895.

De novo pyrimidine biosynthesis, glutamine (+ PRPP) => UMP (module M00051, complete in this genome):
(1) L-Glutamine => Carbamoyl phosphate. 2 ATP + L-Glutamine + HCO3- + H2O <=> 2 ADP + Orthophosphate + L-Glutamate + Carbamoyl phosphate (R00575, EC 6.3.5.5). Catalysed by carbamoyl-phosphate synthase large subunit: carB (I6K69_03010); carbamoyl-phosphate synthase small subunit: I6K69_03015.
(2) Carbamoyl phosphate => N-Carbamoyl-L-aspartate. Carbamoyl phosphate + L-Aspartate <=> Orthophosphate + N-Carbamoyl-L-aspartate (R01397, EC 2.1.3.2). Catalysed by aspartate carbamoyltransferase catalytic subunit: pyrB (I6K69_03710); aspartate carbamoyltransferase regulatory subunit: I6K69_03715.
(3) N-Carbamoyl-L-aspartate => (S)-Dihydroorotate. (S)-Dihydroorotate + H2O <=> N-Carbamoyl-L-aspartate (R01993, EC 3.5.2.3). Catalysed by dihydroorotase: I6K69_14345.
(4) (S)-Dihydroorotate => Orotate. (S)-Dihydroorotate + NAD+ <=> Orotate + H+ + NADH (R01869, EC 1.3.1.14). Catalysed by dihydroorotate dehydrogenase electron transfer subunit: I6K69_13555; dihydroorotate dehydrogenase (NAD+) catalytic subunit: I6K69_13560.
(5) Orotate + 5-Phospho-alpha-D-ribose 1-diphosphate => Orotidine 5'-phosphate. Orotidine 5'-phosphate + Diphosphate <=> Orotate + 5-Phospho-alpha-D-ribose 1-diphosphate (R01870, EC 2.4.2.10). Catalysed by orotate phosphoribosyltransferase: pyrE (I6K69_13565).
(6) Orotidine 5'-phosphate => UMP. Orotidine 5'-phosphate <=> UMP + CO2 (R00965, EC 4.1.1.23). Catalysed by orotidine-5'-phosphate decarboxylase: pyrF (I6K69_13550).

NAD biosynthesis, aspartate => quinolinate => NAD (module M00115, complete in this genome):
(1) L-Aspartate => Iminoaspartate. L-Aspartate + Oxygen <=> Iminoaspartate + Hydrogen peroxide (R00481, EC 1.4.3.16). Catalysed by L-aspartate oxidase: I6K69_10610.
(2) Iminoaspartate => Quinolinate. Quinolinate + 2 H2O + Orthophosphate <=> Iminoaspartate + Glycerone phosphate (R04292, EC 2.5.1.72). Catalysed by quinolinate synthase: nadA (I6K69_10605).
(3) Quinolinate => Nicotinate D-ribonucleotide. Nicotinate D-ribonucleotide + Diphosphate + CO2 <=> Quinolinate + 5-Phospho-alpha-D-ribose 1-diphosphate (R03348, EC 2.4.2.19). Catalysed by nicotinate-nucleotide pyrophosphorylase (carboxylating): nadC (I6K69_10615).
(4) Nicotinate D-ribonucleotide => Deamino-NAD+. ATP + Nicotinate D-ribonucleotide <=> Diphosphate + Deamino-NAD+ (R03005, EC 2.7.7.18). Catalysed by nicotinate-nucleotide adenylyltransferase: nadD (I6K69_01650).
(5) Deamino-NAD+ => NAD+. ATP + Deamino-NAD+ + L-Glutamine + H2O <=> AMP + Diphosphate + NAD+ + L-Glutamate (R00257, EC 6.3.5.1). Catalysed by NAD+ synthase (glutamine-hydrolysing): I6K69_15465.

Coenzyme A biosynthesis, pantothenate => CoA (module M00120, complete in this genome):
(1) Pantothenate => D-4'-Phosphopantothenate. ATP + Pantothenate <=> ADP + D-4'-Phosphopantothenate (R03018, EC 2.7.1.33). Catalysed by type III pantothenate kinase: I6K69_06695.
(2) D-4'-Phosphopantothenate => (R)-4'-Phosphopantothenoyl-L-cysteine. CTP + D-4'-Phosphopantothenate + L-Cysteine <=> CMP + Diphosphate + (R)-4'-Phosphopantothenoyl-L-cysteine (R04231, EC 6.3.2.5). Catalysed by phosphopantothenoylcysteine decarboxylase / phosphopantothenate---cysteine ligase: coaBC (I6K69_06705).
(3) (R)-4'-Phosphopantothenoyl-L-cysteine => Pantetheine 4'-phosphate. (R)-4'-Phosphopantothenoyl-L-cysteine <=> Pantetheine 4'-phosphate + CO2 (R03269, EC 4.1.1.36). Catalysed by phosphopantothenoylcysteine decarboxylase / phosphopantothenate---cysteine ligase: coaBC.
(4) Pantetheine 4'-phosphate => Dephospho-CoA. ATP + Pantetheine 4'-phosphate <=> Diphosphate + Dephospho-CoA (R03035, EC 2.7.7.3). Catalysed by pantetheine-phosphate adenylyltransferase: coaD (I6K69_01415).
(5) Dephospho-CoA => CoA. ATP + Dephospho-CoA <=> ADP + CoA (R00130, EC 2.7.1.24). Catalysed by dephospho-CoA kinase: I6K69_00620.

C1-unit interconversion, prokaryotes (module M00140, complete in this genome):
(1) Tetrahydrofolate => 5,10-Methylenetetrahydrofolate. 5,10-Methylenetetrahydrofolate + Glycine + H2O <=> Tetrahydrofolate + L-Serine (R00945, EC 2.1.2.1). Catalysed by glycine hydroxymethyltransferase: I6K69_14225.
(2) 5,10-Methylenetetrahydrofolate <=> 5,10-Methenyltetrahydrofolate. 5,10-Methylenetetrahydrofolate + NADP+ <=> 5,10-Methenyltetrahydrofolate + NADPH (R01220, EC 1.5.1.5). Catalysed by methylenetetrahydrofolate dehydrogenase (NADP+) / methenyltetrahydrofolate cyclohydrolase: I6K69_04155.
(3) 5,10-Methenyltetrahydrofolate <=> 10-Formyltetrahydrofolate. 5,10-Methenyltetrahydrofolate + H2O <=> 10-Formyltetrahydrofolate + H+ (R01655, EC 3.5.4.9). Catalysed by methylenetetrahydrofolate dehydrogenase (NADP+) / methenyltetrahydrofolate cyclohydrolase: I6K69_04155; methenyltetrahydrofolate cyclohydrolase: I6K69_04160.
(4) 10-Formyltetrahydrofolate => Tetrahydrofolate. Tetrahydrofolate + Formate + ATP <=> ADP + Orthophosphate + 10-Formyltetrahydrofolate (R00943, EC 6.3.4.3). Catalysed by formate--tetrahydrofolate ligase: I6K69_00795.

Cobalamin biosynthesis, anaerobic, uroporphyrinogen III => sirohydrochlorin => cobyrinate a,c-diamide (module M00924, partly present):
(1) Uroporphyrinogen III => Precorrin 2. Reaction R03194. No gene is listed for this step.
(2) Precorrin 2 => Sirohydrochlorin. Reaction R03947. No gene is listed for this step.
(3) Sirohydrochlorin => Cobalt-sirohydrochlorin. Sirohydrochlorin + Cobalt ion <=> Cobalt-sirohydrochlorin + 2 H+ (R05807, EC 4.99.1.3). Catalysed by sirohydrochlorin cobaltochelatase: I6K69_08430.
(4) Cobalt-sirohydrochlorin => Cobalt-factor III. Cobalt-sirohydrochlorin + S-Adenosyl-L-methionine <=> Cobalt-factor III + S-Adenosyl-L-homocysteine (R05808, EC 2.1.1.151). Catalysed by precorrin-2/cobalt-factor-2 C20-methyltransferase: I6K69_14865.
(5) Cobalt-factor III => Cobalt-precorrin 4. S-Adenosyl-L-methionine + Cobalt-factor III + Reduced acceptor <=> S-Adenosyl-L-homocysteine + Cobalt-precorrin 4 + Acceptor (R11580, EC 2.1.1.272). Catalysed by precorrin-3B C17-methyltransferase / cobalt-factor III methyltransferase: cobJ (I6K69_14875).
(6) Cobalt-precorrin 4 => Cobalt-precorrin 5A. Cobalt-precorrin 4 + S-Adenosyl-L-methionine <=> Cobalt-precorrin 5A + S-Adenosyl-L-homocysteine (R05810, EC 2.1.1.271). Catalysed by precorrin-4/cobalt-precorrin-4 C11-methyltransferase: cobM (I6K69_14870).
(7) Cobalt-precorrin 5A => Cobalt-precorrin 5B. Cobalt-precorrin 5A + H2O <=> Cobalt-precorrin 5B + Acetaldehyde (R07772, EC 3.7.1.12). Catalysed by cobalt-precorrin 5A hydrolase: I6K69_14805.
(8) Cobalt-precorrin 5B => Cobalt-precorrin 6. Cobalt-precorrin 5B + S-Adenosyl-L-methionine <=> Cobalt-precorrin 6 + S-Adenosyl-L-homocysteine (R07773, EC 2.1.1.195). Catalysed by cobalt-precorrin-5B (C1)-methyltransferase: cbiD (I6K69_14860).
(9) Cobalt-precorrin 6 => Cobalt-dihydro-precorrin 6. Cobalt-precorrin 6 + NADH + H+ <=> Cobalt-dihydro-precorrin 6 + NAD+ (R05812, EC 1.3.1.106). Catalysed by precorrin-6A/cobalt-precorrin-6A reductase: cobK (I6K69_14810).
(10) Cobalt-dihydro-precorrin 6 => Cobalt-precorrin 7. Cobalt-dihydro-precorrin 6 + S-Adenosyl-L-methionine <=> Cobalt-precorrin 7 + S-Adenosyl-L-homocysteine + CO2 (R07774, EC 2.1.1.196). Catalysed by precorrin-6B C5,15-methyltransferase / cobalt-precorrin-6B C5,C15-methyltransferase: cbiT (I6K69_14880).
(11) Cobalt-precorrin 7 => Cobalt-precorrin 8. Cobalt-precorrin 7 + S-Adenosyl-L-methionine <=> Cobalt-precorrin 8 + S-Adenosyl-L-homocysteine (R07775, EC 2.1.1.289). Catalysed by precorrin-6B C5,15-methyltransferase / cobalt-precorrin-6B C5,C15-methyltransferase: cbiT.
(12) Cobalt-precorrin 8 <=> Cobyrinate (R05814, EC 5.4.99.60). Catalysed by precorrin-8X/cobalt-precorrin-8 methylmutase: I6K69_14930.
(13) Cobyrinate => Cob(II)yrinate a,c diamide. Cobyrinate + 2 L-Glutamine + 2 ATP + 2 H2O <=> Cob(II)yrinate a,c diamide + 2 L-Glutamate + 2 ADP + 2 Orthophosphate (R05815, EC 6.3.5.11). Catalysed by cobyrinic acid a,c-diamide synthase: I6K69_14885.

Riboflavin biosynthesis, plants and bacteria, GTP => riboflavin/FMN/FAD (module M00125, partly present):
(1) GTP => 2,5-Diamino-6-(5-phospho-D-ribosylamino)pyrimidin-4(3H)-one. GTP + 4 H2O <=> Formate + 2,5-Diamino-6-(5-phospho-D-ribosylamino)pyrimidin-4(3H)-one + 2 Orthophosphate (R00425, EC 3.5.4.25). Catalysed by 3,4-dihydroxy 2-butanone 4-phosphate synthase / GTP cyclohydrolase II: I6K69_05145.
(2) 2,5-Diamino-6-(5-phospho-D-ribosylamino)pyrimidin-4(3H)-one => 5-Amino-6-(5'-phosphoribosylamino)uracil. 2,5-Diamino-6-(5-phospho-D-ribosylamino)pyrimidin-4(3H)-one + H2O <=> 5-Amino-6-(5'-phosphoribosylamino)uracil + Ammonia (R03459, EC 3.5.4.26). Catalysed by diaminohydroxyphosphoribosylaminopyrimidine deaminase / 5-amino-6-(5-phosphoribosylamino)uracil reductase: ribD (I6K69_05155).
(3) 5-Amino-6-(5'-phosphoribosylamino)uracil => 5-Amino-6-(5'-phospho-D-ribitylamino)uracil. 5-Amino-6-(5'-phospho-D-ribitylamino)uracil + NADP+ <=> 5-Amino-6-(5'-phosphoribosylamino)uracil + NADPH + H+ (R03458, EC 1.1.1.193). Catalysed by diaminohydroxyphosphoribosylaminopyrimidine deaminase / 5-amino-6-(5-phosphoribosylamino)uracil reductase: ribD.
(4) 5-Amino-6-(5'-phospho-D-ribitylamino)uracil => 5-Amino-6-(1-D-ribitylamino)uracil. Reaction R07280. No gene is listed for this step.
(5) New starting compound: D-Ribulose 5-phosphate => L-3,4-Dihydroxybutan-2-one 4-phosphate. D-Ribulose 5-phosphate <=> L-3,4-Dihydroxybutan-2-one 4-phosphate + Formate (R07281, EC 4.1.99.12). Catalysed by 3,4-dihydroxy 2-butanone 4-phosphate synthase / GTP cyclohydrolase II: I6K69_05145.
(6) 5-Amino-6-(1-D-ribitylamino)uracil + L-3,4-Dihydroxybutan-2-one 4-phosphate => 6,7-Dimethyl-8-(D-ribityl)lumazine. 5-Amino-6-(1-D-ribitylamino)uracil + L-3,4-Dihydroxybutan-2-one 4-phosphate <=> 6,7-Dimethyl-8-(D-ribityl)lumazine + 2 H2O + Orthophosphate (R04457, EC 2.5.1.78). Catalysed by 6,7-dimethyl-8-ribityllumazine synthase: I6K69_05140.
(7) 6,7-Dimethyl-8-(D-ribityl)lumazine => Riboflavin. 2 6,7-Dimethyl-8-(D-ribityl)lumazine <=> Riboflavin + 5-Amino-6-(1-D-ribitylamino)uracil (R00066, EC 2.5.1.9). Catalysed by riboflavin synthase: ribE (I6K69_05150).
(8) Riboflavin => FMN. ATP + Riboflavin <=> ADP + FMN (R00549, EC 2.7.1.26). Catalysed by riboflavin kinase / FMN adenylyltransferase: I6K69_16145.
(9) FMN => FAD. ATP + FMN <=> Diphosphate + FAD (R00161, EC 2.7.7.2). Catalysed by riboflavin kinase / FMN adenylyltransferase: I6K69_16145.

Thiamine biosynthesis, prokaryotes, AIR (+ DXP/tyrosine) => TMP/TPP (module M00127, partly present):
(1) Sulfur-carrier protein => Adenylyl-[sulfur-carrier protein]. Sulfur-carrier protein + ATP <=> Adenylyl-[sulfur-carrier protein] + Diphosphate (R07459, EC 2.7.7.73). Catalysed by sulfur carrier protein ThiS adenylyltransferase: thiF (I6K69_08125).
(2) Adenylyl-[sulfur-carrier protein] => Thiocarboxy-[sulfur-carrier protein]. [Enzyme]-S-sulfanylcysteine + Adenylyl-[sulfur-carrier protein] + Reduced acceptor <=> AMP + Thiocarboxy-[sulfur-carrier protein] + [Enzyme]-cysteine + Acceptor (R07461, EC 2.8.1.4). Catalysed by tRNA uracil 4-sulfurtransferase: thiI (I6K69_03680).
(3) New starting compound: L-Tyrosine => Iminoglycine. L-Tyrosine + S-Adenosyl-L-methionine + Reduced acceptor <=> Iminoglycine + 4-Cresol + 5'-Deoxyadenosine + L-Methionine + Acceptor (R10246, EC 4.1.99.19). Catalysed by 2-iminoacetate synthase: thiH (I6K69_08135).
(4) 1-Deoxy-D-xylulose 5-phosphate + Iminoglycine + Thiocarboxy-[sulfur-carrier protein] => 2-[(2R,5Z)-2-Carboxy-4-methylthiazol-5(2H)-ylidene]ethyl phosphate. 1-Deoxy-D-xylulose 5-phosphate + Iminoglycine + Thiocarboxy-[sulfur-carrier protein] <=> 2-[(2R,5Z)-2-Carboxy-4-methylthiazol-5(2H)-ylidene]ethyl phosphate + Sulfur-carrier protein + 2 H2O (R10247, EC 2.8.1.10). Catalysed by thiazole synthase: I6K69_08130.
(5) 2-[(2R,5Z)-2-Carboxy-4-methylthiazol-5(2H)-ylidene]ethyl phosphate => 2-(2-Carboxy-4-methylthiazol-5-yl)ethyl phosphate. Reaction R09977. No gene is listed for this step.
(6) New starting compound: Aminoimidazole ribotide => 4-Amino-2-methyl-5-(phosphooxymethyl)pyrimidine. Aminoimidazole ribotide + S-Adenosyl-L-methionine <=> 4-Amino-2-methyl-5-(phosphooxymethyl)pyrimidine + 5'-Deoxyadenosine + L-Methionine + Formate + CO (R03472, EC 4.1.99.17). Catalysed by phosphomethylpyrimidine synthase: thiC (I6K69_10635).
(7) 4-Amino-2-methyl-5-(phosphooxymethyl)pyrimidine => 4-Amino-5-hydroxymethyl-2-methylpyrimidine diphosphate. ATP + 4-Amino-2-methyl-5-(phosphooxymethyl)pyrimidine <=> ADP + 4-Amino-5-hydroxymethyl-2-methylpyrimidine diphosphate (R04509, EC 2.7.4.7). Catalysed by hydroxymethylpyrimidine/phosphomethylpyrimidine kinase: thiD (I6K69_05495).
(8) 4-Amino-5-hydroxymethyl-2-methylpyrimidine diphosphate + 2-(2-Carboxy-4-methylthiazol-5-yl)ethyl phosphate => Thiamin monophosphate. 4-Amino-5-hydroxymethyl-2-methylpyrimidine diphosphate + 2-(2-Carboxy-4-methylthiazol-5-yl)ethyl phosphate <=> Thiamin monophosphate + Diphosphate + CO2 (R10712, EC 2.5.1.3). Catalysed by thiamine-phosphate pyrophosphorylase: thiE (I6K69_05040), I6K69_08140.
(9) Thiamin monophosphate => Thiamin diphosphate. Reaction R00617. No gene is listed for this step.

Cobalamin biosynthesis, aerobic, uroporphyrinogen III => precorrin 2 => cobyrinate a,c-diamide (module M00925, partly present):
(1) Uroporphyrinogen III => Precorrin 2. Reaction R03194. No gene is listed for this step.
(2) Precorrin 2 => Precorrin 3A. S-Adenosyl-L-methionine + Precorrin 2 <=> S-Adenosyl-L-homocysteine + Precorrin 3A + H+ (R03948, EC 2.1.1.130). Catalysed by precorrin-2/cobalt-factor-2 C20-methyltransferase: I6K69_14865.
(3) Precorrin 3A => Precorrin 3B. Reaction R05217. No gene is listed for this step.
(4) Precorrin 3B => Precorrin 4. S-Adenosyl-L-methionine + Precorrin 3B <=> S-Adenosyl-L-homocysteine + Precorrin 4 (R05180, EC 2.1.1.131). Catalysed by precorrin-3B C17-methyltransferase / cobalt-factor III methyltransferase: cobJ.
(5) Precorrin 4 => Precorrin 5. S-Adenosyl-L-methionine + Precorrin 4 <=> S-Adenosyl-L-homocysteine + Precorrin 5 (R05181, EC 2.1.1.133). Catalysed by precorrin-4/cobalt-precorrin-4 C11-methyltransferase: cobM.
(6) Precorrin 5 => Precorrin 6X. Reaction R05219. No gene is listed for this step.
(7) Precorrin 6X => Precorrin 6Y. Precorrin 6Y + NADP+ <=> Precorrin 6X + NADPH + H+ (R05150, EC 1.3.1.54). Catalysed by precorrin-6A/cobalt-precorrin-6A reductase: cobK.
(8) Precorrin 6Y => Precorrin 8X. 2 S-Adenosyl-L-methionine + Precorrin 6Y <=> 2 S-Adenosyl-L-homocysteine + Precorrin 8X + CO2 (R05149, EC 2.1.1.132). Catalysed by precorrin-6B C5,15-methyltransferase / cobalt-precorrin-6B C5,C15-methyltransferase: cbiT.
(9) Precorrin 8X <=> Hydrogenobyrinate (R05177, EC 5.4.99.61). Catalysed by precorrin-8X/cobalt-precorrin-8 methylmutase: I6K69_14930.
(10) Hydrogenobyrinate => Hydrogenobyrinate a,c diamide. Hydrogenobyrinate + 2 L-Glutamine + 2 ATP + 2 H2O <=> Hydrogenobyrinate a,c diamide + 2 Orthophosphate + 2 L-Glutamate + 2 ADP (R05224, EC 6.3.5.9). Catalysed by cobyrinic acid a,c-diamide synthase: I6K69_14885.
(11) Hydrogenobyrinate a,c diamide => Cob(II)yrinate a,c diamide. Reaction R05227. No gene is listed for this step.

Pimeloyl-ACP biosynthesis, BioC-BioH pathway, malonyl-ACP => pimeloyl-ACP (module M00572, partly present):
(1) Malonyl-[acyl-carrier protein] => Malonyl-[acp] methyl ester. Reaction R09543. No gene is listed for this step.
(2) Malonyl-[acp] methyl ester => 3-Ketoglutaryl-[acp] methyl ester. Malonyl-[acp] methyl ester + Malonyl-[acyl-carrier protein] <=> 3-Ketoglutaryl-[acp] methyl ester + CO2 + Acyl-carrier protein (R10115, EC 2.3.1.179). Catalysed by 3-oxoacyl-[acyl-carrier-protein] synthase II: fabF (I6K69_13205).
(3) 3-Ketoglutaryl-[acp] methyl ester => 3-Hydroxyglutaryl-[acp] methyl ester. 3-Ketoglutaryl-[acp] methyl ester + NADPH + H+ <=> 3-Hydroxyglutaryl-[acp] methyl ester + NADP+ (R10116, EC 1.1.1.100). Catalysed by 3-oxoacyl-[acyl-carrier protein] reductase: fabG (I6K69_06675), fabG (I6K69_13200).
(4) 3-Hydroxyglutaryl-[acp] methyl ester => Enoylglutaryl-[acp] methyl ester. 3-Hydroxyglutaryl-[acp] methyl ester <=> Enoylglutaryl-[acp] methyl ester + H2O (R10117, EC 4.2.1.59). Catalysed by 3-hydroxyacyl-[acyl-carrier-protein] dehydratase: fabZ (I6K69_13215).
(5) Enoylglutaryl-[acp] methyl ester => Glutaryl-[acp] methyl ester. Reaction R10118. No gene is listed for this step.
(6) Glutaryl-[acp] methyl ester => 3-Ketopimeloyl-[acp] methyl ester. Glutaryl-[acp] methyl ester + Malonyl-[acyl-carrier protein] <=> 3-Ketopimeloyl-[acp] methyl ester + CO2 + Acyl-carrier protein (R10119, EC 2.3.1.179). Catalysed by 3-oxoacyl-[acyl-carrier-protein] synthase II: fabF.
(7) 3-Ketopimeloyl-[acp] methyl ester => 3-Hydroxypimeloyl-[acp] methyl ester. 3-Ketopimeloyl-[acp] methyl ester + NADPH + H+ <=> 3-Hydroxypimeloyl-[acp] methyl ester + NADP+ (R10120, EC 1.1.1.100). Catalysed by 3-oxoacyl-[acyl-carrier protein] reductase: fabG.
(8) 3-Hydroxypimeloyl-[acp] methyl ester => Enoylpimeloyl-[acp] methyl ester. 3-Hydroxypimeloyl-[acp] methyl ester <=> Enoylpimeloyl-[acp] methyl ester + H2O (R10121, EC 4.2.1.59). Catalysed by 3-hydroxyacyl-[acyl-carrier-protein] dehydratase: fabZ.
(9) Enoylpimeloyl-[acp] methyl ester => Pimeloyl-[acyl-carrier protein] methyl ester. Reaction R10122. No gene is listed for this step.
(10) Pimeloyl-[acyl-carrier protein] methyl ester => Pimeloyl-[acyl-carrier protein]. Reaction R09725. No gene is listed for this step.

Pantothenate biosynthesis, valine/L-aspartate => pantothenate (module M00119, partly present):
(1) L-Valine <=> 3-Methyl-2-oxobutanoic acid. L-Valine + 2-Oxoglutarate <=> 3-Methyl-2-oxobutanoic acid + L-Glutamate (R01214, EC 2.6.1.42). Catalysed by branched-chain amino acid aminotransferase: I6K69_15445.
(2) 3-Methyl-2-oxobutanoic acid => 2-Dehydropantoate. Reaction R01226. No gene is listed for this step.
(3) 2-Dehydropantoate => (R)-Pantoate. (R)-Pantoate + NADP+ <=> 2-Dehydropantoate + NADPH + H+ (R02472, EC 1.1.1.169). Catalysed by 2-dehydropantoate 2-reductase: I6K69_01575, I6K69_12260, I6K69_15755.
(4) New starting compound: L-Aspartate => beta-Alanine. L-Aspartate <=> beta-Alanine + CO2 (R00489, EC 4.1.1.11). Catalysed by aspartate 1-decarboxylase: I6K69_13165.
(5) (R)-Pantoate + beta-Alanine => Pantothenate. ATP + (R)-Pantoate + beta-Alanine <=> AMP + Diphosphate + Pantothenate (R02473, EC 6.3.2.1). Catalysed by pantoate--beta-alanine ligase: I6K69_13170.

Adenine ribonucleotide biosynthesis, IMP => ADP,ATP (module M00049, partly present):
(1) IMP => N6-(1,2-Dicarboxyethyl)-AMP. GTP + IMP + L-Aspartate <=> GDP + Orthophosphate + N6-(1,2-Dicarboxyethyl)-AMP (R01135, EC 6.3.4.4). Catalysed by adenylosuccinate synthase: I6K69_04210.
(2) N6-(1,2-Dicarboxyethyl)-AMP => AMP. N6-(1,2-Dicarboxyethyl)-AMP <=> Fumarate + AMP (R01083, EC 4.3.2.2). Catalysed by adenylosuccinate lyase: I6K69_02960.
(3) AMP => ADP. ATP + AMP <=> 2 ADP (R00127, EC 2.7.4.3). Catalysed by adenylate kinase: I6K69_12685.
(4) ADP => ATP. Reaction R00331. No gene is listed for this step.

Pyrimidine ribonucleotide biosynthesis, UMP => UDP/UTP,CDP/CTP (module M00052, partly present):
(1) UMP <=> UDP. ATP + UMP <=> ADP + UDP (R00158, EC 2.7.4.22). Catalysed by uridylate kinase: pyrH (I6K69_00295).
(2) UDP <=> UTP. Reaction R00156. No gene is listed for this step.
(3) UTP => CTP. ATP + UTP + Ammonia <=> ADP + Orthophosphate + CTP (R00571, EC 6.3.4.2). Catalysed by CTP synthase: I6K69_04960. Alternatively: ATP + UTP + L-Glutamine + H2O <=> ADP + Orthophosphate + CTP + L-Glutamate (R00573, EC 6.3.4.2). Catalysed by CTP synthase: I6K69_04960.
(4) CTP <=> CDP. Reaction R00570. No gene is listed for this step.

Further reactions:
- 7,8-Dihydroneopterin => 6-(Hydroxymethyl)-7,8-dihydropterin. 7,8-Dihydroneopterin <=> Glycolaldehyde + 6-(Hydroxymethyl)-7,8-dihydropterin (R03504, EC 4.1.2.25). Catalysed by dihydroneopterin aldolase / 2-amino-4-hydroxy-6-hydroxymethyldihydropteridine diphosphokinase: folK (I6K69_14280).
- 6-(Hydroxymethyl)-7,8-dihydropterin => Dihydropteroate. 6-(Hydroxymethyl)-7,8-dihydropterin + 4-Aminobenzoate <=> Dihydropteroate + H2O (R03066, EC 2.5.1.15). Catalysed by dihydropteroate synthase: folP (I6K69_14275).
- 6-Hydroxymethyl-7,8-dihydropterin diphosphate => Dihydropteroate. 6-Hydroxymethyl-7,8-dihydropterin diphosphate + 4-Aminobenzoate <=> Diphosphate + Dihydropteroate (R03067, EC 2.5.1.15). Catalysed by dihydropteroate synthase: folP.
- Dihydropteroate => Dihydrofolate. ATP + Dihydropteroate + L-Glutamate <=> ADP + Orthophosphate + Dihydrofolate (R02237, EC 6.3.2.12, 6.3.2.17). Catalysed by dihydrofolate synthase / folylpolyglutamate synthase: I6K69_13620, I6K69_14260.
- Dihydrofolate <=> Tetrahydrofolate. Tetrahydrofolate + NAD+ <=> Dihydrofolate + NADH + H+ (R00936, EC 1.5.1.3). Catalysed by dihydrofolate reductase: I6K69_15430.
- Dihydrofolate <=> Tetrahydrofolate. Tetrahydrofolate + NADP+ <=> Dihydrofolate + NADPH + H+ (R00939, EC 1.5.1.3). Catalysed by dihydrofolate reductase: I6K69_15430.
- 2-Oxo-3-hydroxy-4-phosphobutanoate <=> O-Phospho-4-hydroxy-L-threonine. O-Phospho-4-hydroxy-L-threonine + 2-Oxoglutarate <=> 2-Oxo-3-hydroxy-4-phosphobutanoate + L-Glutamate (R05085, EC 2.6.1.52). Catalysed by phosphoserine aminotransferase: serC (I6K69_03815).
- Thiamine => Thiamin diphosphate. ATP + Thiamine <=> AMP + Thiamin diphosphate (R00619, EC 2.7.6.2). Catalysed by thiamine pyrophosphokinase: I6K69_14065.
- Dethiobiotin => Biotin. Dethiobiotin + Sulfur donor + 2 S-Adenosyl-L-methionine + 2 e- + 2 H+ <=> Biotin + 2 L-Methionine + 2 5'-Deoxyadenosine (R01078, EC 2.8.1.6). Catalysed by biotin synthase: hydE (I6K69_00255), bioB (I6K69_10070).
- GTP => (8S)-3',8-Cyclo-7,8-dihydroguanosine 5'-triphosphate. GTP + S-Adenosyl-L-methionine + Reduced acceptor <=> (8S)-3',8-Cyclo-7,8-dihydroguanosine 5'-triphosphate + 5'-Deoxyadenosine + L-Methionine + Acceptor (R09394, EC 4.1.99.22). Catalysed by GTP 3',8-cyclase: moaA (I6K69_14690).
- (8S)-3',8-Cyclo-7,8-dihydroguanosine 5'-triphosphate => Precursor Z. (8S)-3',8-Cyclo-7,8-dihydroguanosine 5'-triphosphate + H2O <=> Precursor Z + Diphosphate (R11372, EC 4.6.1.17). Catalysed by cyclic pyranopterin monophosphate synthase: moaC (I6K69_14700).
- Molybdopterin => Adenylated molybdopterin. ATP + Molybdopterin <=> Diphosphate + Adenylated molybdopterin (R09726, EC 2.7.7.75). Catalysed by molybdopterin adenylyltransferase: I6K69_03740, I6K69_14695.
- 3-Aminopropanal => beta-Alanine. 3-Aminopropanal + NAD+ + H2O <=> beta-Alanine + NADH + H+ (R00904, EC 1.2.1.3). Catalysed by aldehyde dehydrogenase (NAD+): I6K69_03355.
- GTP => 7,8-Dihydroneopterin 3'-triphosphate. GTP + H2O <=> 7,8-Dihydroneopterin 3'-triphosphate + Formate (R00424, EC 3.5.4.16). Catalysed by GTP cyclohydrolase IA: folE (I6K69_14265).
- 4-Methyl-5-(2-phosphooxyethyl)thiazole + 4-Amino-5-hydroxymethyl-2-methylpyrimidine diphosphate => Thiamin monophosphate. 4-Amino-5-hydroxymethyl-2-methylpyrimidine diphosphate + 4-Methyl-5-(2-phosphooxyethyl)thiazole <=> Diphosphate + Thiamin monophosphate (R03223, EC 2.5.1.3). Catalysed by thiamine-phosphate pyrophosphorylase: thiE, I6K69_08140.
- NAD+ => NADP+. ATP + NAD+ <=> ADP + NADP+ (R00104, EC 2.7.1.23). Catalysed by NAD+ kinase: I6K69_16245.
- 6-Hydroxymethyl-7,8-dihydropterin diphosphate => N-[(7,8-Dihydropterin-6-yl)methyl]-4-(beta-D-ribofuranosyl)aniline 5'-phosphate. 6-Hydroxymethyl-7,8-dihydropterin diphosphate + 4-(beta-D-Ribofuranosyl)aniline 5'-phosphate <=> N-[(7,8-Dihydropterin-6-yl)methyl]-4-(beta-D-ribofuranosyl)aniline 5'-phosphate + Diphosphate (R10339, EC 2.5.1.105). Catalysed by 7,8-dihydropterin-6-yl-methyl-4-(beta-D-ribofuranosyl)aminobenzene 5'-phosphate synthase: I6K69_00845.
- Dihydrofolate <=> Folate. Dihydrofolate + NAD+ <=> Folate + NADH + H+ (R02235, EC 1.5.1.3). Catalysed by dihydrofolate reductase: I6K69_15430.
- Folate => Tetrahydrofolate. Tetrahydrofolate + 2 NAD+ <=> Folate + 2 NADH + 2 H+ (R00937, EC 1.5.1.3). Catalysed by dihydrofolate reductase: I6K69_15430.
- Tetrahydrofolate <=> THF-L-glutamate. ATP + Tetrahydrofolate + L-Glutamate <=> ADP + Orthophosphate + THF-L-glutamate (R00942, EC 6.3.2.17). Catalysed by dihydrofolate synthase / folylpolyglutamate synthase: I6K69_13620, I6K69_14260.
- Folate => Tetrahydrofolate. Tetrahydrofolate + 2 NADP+ <=> Folate + 2 NADPH + 2 H+ (R00940, EC 1.5.1.3). Catalysed by dihydrofolate reductase: I6K69_15430.
- Dihydrofolate <=> Folate. Dihydrofolate + NADP+ <=> Folate + NADPH + H+ (R02236, EC 1.5.1.3). Catalysed by dihydrofolate reductase: I6K69_15430.
- 4-Amino-5-hydroxymethyl-2-methylpyrimidine => 4-Amino-2-methyl-5-(phosphooxymethyl)pyrimidine. ATP + 4-Amino-5-hydroxymethyl-2-methylpyrimidine <=> ADP + 4-Amino-2-methyl-5-(phosphooxymethyl)pyrimidine (R03471, EC 2.7.1.49). Catalysed by hydroxymethylpyrimidine/phosphomethylpyrimidine kinase: thiD.
- 5-(2-Hydroxyethyl)-4-methylthiazole => 4-Methyl-5-(2-phosphooxyethyl)thiazole. ATP + 5-(2-Hydroxyethyl)-4-methylthiazole <=> ADP + 4-Methyl-5-(2-phosphooxyethyl)thiazole (R04448, EC 2.7.1.50). Catalysed by hydroxyethylthiazole kinase: thiM (I6K69_05045).
- Enzyme N6-(dihydrolipoyl)lysine <=> Enzyme N6-(lipoyl)lysine. Enzyme N6-(dihydrolipoyl)lysine + NAD+ <=> Enzyme N6-(lipoyl)lysine + NADH + H+ (R07618, EC 1.8.1.4). Catalysed by dihydrolipoyl dehydrogenase: lpdA (I6K69_14255).
- Pyridoxal <=> Pyridoxal phosphate. ATP + Pyridoxal <=> ADP + Pyridoxal phosphate (R00174, EC 2.7.1.35). Catalysed by pyridoxine kinase: I6K69_15640.
- L-Methionine => S-Adenosyl-L-methionine. Orthophosphate + Diphosphate + S-Adenosyl-L-methionine <=> ATP + L-Methionine + H2O (R00177, EC 2.5.1.6). Catalysed by S-adenosylmethionine synthetase: I6K69_12045.
- Nicotinate => Nicotinate D-ribonucleotide. Nicotinate D-ribonucleotide + Diphosphate + ADP + Orthophosphate <=> Nicotinate + 5-Phospho-alpha-D-ribose 1-diphosphate + ATP + H2O + H+ (R01724, EC 6.3.4.21). Catalysed by nicotinate phosphoribosyltransferase: I6K69_08860.
- Cob(I)alamin => Cobamide coenzyme. ATP + Cob(I)alamin <=> Triphosphate + Cobamide coenzyme (R01492, EC 2.5.1.17). Catalysed by cob(I)alamin adenosyltransferase: I6K69_14855.
- Pyridoxine <=> Pyridoxine phosphate. ATP + Pyridoxine <=> ADP + Pyridoxine phosphate (R01909, EC 2.7.1.35). Catalysed by pyridoxine kinase: I6K69_15640.
- L-Cysteine => [Enzyme]-S-sulfanylcysteine. [Enzyme]-cysteine + L-Cysteine <=> [Enzyme]-S-sulfanylcysteine + L-Alanine (R07460, EC 2.8.1.7). Catalysed by cysteine desulfurase: nifS (I6K69_00490), I6K69_03685.
- Octanoic acid => [Lipoyl-carrier protein E2]-N6-octanoyl-L-lysine. ATP + Octanoic acid + Lipoyl-carrier protein E2 <=> [Lipoyl-carrier protein E2]-N6-octanoyl-L-lysine + AMP + Diphosphate (R12429, EC 6.3.1.20). Catalysed by lipoate---protein ligase: I6K69_14250.
- 7,8-Dihydrobiopterin => Tetrahydrobiopterin. Tetrahydrobiopterin + NADP+ <=> 7,8-Dihydrobiopterin + NADPH + H+ (R11765, EC 1.5.1.3). Catalysed by dihydrofolate reductase: I6K69_15430.
- THF-polyglutamate <=> THF-polyglutamate. ATP + THF-polyglutamate(n) + L-Glutamate <=> ADP + Orthophosphate + THF-polyglutamate(n+1) (R04241, EC 6.3.2.17). Catalysed by dihydrofolate synthase / folylpolyglutamate synthase: I6K69_13620, I6K69_14260.

Modules complete in this genome:
- De novo pyrimidine biosynthesis, glutamine (+ PRPP) => UMP (M00051)
- C1-unit interconversion, prokaryotes (M00140)
- NAD biosynthesis, aspartate => quinolinate => NAD (M00115)
- Coenzyme A biosynthesis, pantothenate => CoA (M00120)
- Cobalamin biosynthesis, cobyrinate a,c-diamide => cobalamin (M00122)
